65058.66 (emmamglass/Bacterial_Pathogens_GENRE_Database): fatty acid beta-oxidation II (peroxisome)
Organism: Corynebacterium ulcerans
3 reactions and 2 genes.
The model file names no subsystems; reactions are grouped by the subsystem or pathway that their identifiers have in BiGG, VMH, KEGG or MetaCyc, so a group may be only a fragment of its pathway.
Gene identifiers with a prefix, such as boz:DBV39_08730, appear to be sequence matches in KEGG and can belong to other species.

1. Acyl-Coa Oxidase (rxn35692_c), EC 1.3.3.6
   Myristoyl-CoA + O2 -> H2O2 + (2E)-Tetradecenoyl-CoA  (cytosol)
   Genes: boz:DBV39_08730

2. Acyl-Coa Oxidase (rxn35691_c), EC 1.3.3.6
   O2 + Palmitoyl-CoA -> H2O2 + (2E)-Hexadecenoyl-CoA  (cytosol)
   Genes: boz:DBV39_08730

3. Acyl-Coa Oxidase (rxn35693_c), EC 1.3.3.6
   Hexanoyl-CoA + O2 -> H2O2 + (2E)-Hexenoyl-CoA  (cytosol)
   Genes: boz:DBV39_08730 or fnu:FN1424